# Cardiolipin Biosynthesis CL(15:0/15:0/18:1(9Z)/20:4(5Z,8Z,11Z,14Z)) (SMP0097720, PW098743)

Organism: Drosophila melanogaster
Category: Metabolite Pathway / Metabolic

## Description
Cardiolipin (CL) is an important component of the inner mitochondrial membrane where it constitutes about 20% of the total lipid composition. It is essential for the optimal function of numerous enzymes that are involved in mitochondrial energy metabolism (Wikipedia). Cardiolipin biosynthesis occurs mainly in the mitochondria, but there also exists an alternative synthesis route for CDP-diacylglycerol that takes place in the endoplasmic reticulum. This second route may supplement this pathway. All membrane-localized enzymes are coloured dark green in the image. First, dihydroxyacetone phosphate (or glycerone phosphate) from glycolysis is used by the cytosolic enzyme glycerol-3-phosphate dehydrogenase [NAD(+)] to synthesize sn-glycerol 3-phosphate. Second, the mitochondrial outer membrane enzyme glycerol-3-phosphate acyltransferase esterifies an acyl-group to the sn-1 position of sn-glycerol 3-phosphate to form 1-acyl-sn-glycerol 3-phosphate (lysophosphatidic acid or LPA). Third, the enzyme 1-acyl-sn-glycerol-3-phosphate acyltransferase converts LPA into phosphatidic acid (PA or 1,2-diacyl-sn-glycerol 3-phosphate) by esterifying an acyl-group to the sn-2 position of the glycerol backbone. PA is then transferred to the inner mitochondrial membrane to continue cardiolipin synthesis. Fourth, magnesium-dependent phosphatidate cytidylyltransferase catalyzes the conversion of PA into CDP-diacylglycerol. Fifth, CDP-diacylglycerol--glycerol-3-phosphate 3-phosphatidyltransferase synthesizes phosphatidylglycerophosphate (PGP). Sixth, phosphatidylglycerophosphatase and protein-tyrosine phosphatase dephosphorylates PGP to form phosphatidylglycerol (PG). Last, cardiolipin synthase catalyzes the synthesis of cardiolipin by transferring a phosphatidyl group from a second CDP-diacylglycerol to PG. It requires a divalent metal cation cofactor.

## Steps
1. NADH + Dihydroxyacetone phosphate + Hydrogen Ion => NAD + Glycerol 3-phosphate; enzyme: Glycerol-3-phosphate dehydrogenase [NAD(+)], cytoplasmic (Gpdh)
2. Pentadecanoyl-CoA + Glycerol 3-phosphate => Coenzyme A + LPA(15:0/0:0); enzyme: BcDNA.GH07066 (mino)
3. Pentadecanoyl-CoA + LPA(15:0/0:0) => Coenzyme A + PA(15:0/15:0); enzyme: 1-acyl-sn-glycerol-3-phosphate acyltransferase (Agpat1)
4. Transport: PA(15:0/15:0) [Mitochondrial Outer Membrane] => PA(15:0/15:0) [Mitochondrial Inner Membrane]
5. Cytidine triphosphate + PA(15:0/15:0) => CDP-DG(15:0/15:0) + Pyrophosphate; enzyme: Phosphatidate cytidylyltransferase (CdsA-RA); EC 2.7.7.41
6. CDP-DG(15:0/15:0) + Glycerol 3-phosphate => Cytidine monophosphate + PGP(15:0/15:0); enzyme: CDP-diacylglycerol--glycerol-3-phosphate 3-phosphatidyltransferase (PL D); EC 2.7.8.5
7. Water + PGP(15:0/15:0) => PG(15:0/15:0) + Phosphate; enzyme: Phosphatidylglycerophosphatase and protein-tyrosine phosphatase 1 (PTPMT1)
8. PG(15:0/15:0) + CDP-DG(18:1(9Z)/20:4(5Z,8Z,11Z,14Z)) => Cytidine monophosphate + CL(15:0/15:0/18:1(9Z)/20:4(5Z,8Z,11Z,14Z)); enzyme: Probable cardiolipin synthase (CMP-forming) (CLS)

## Linked pathways
Glycolysis via Dihydroxyacetone phosphate

## Proteins
Phosphatidate cytidylyltransferase (CdsA-RA, B6IDT4); BcDNA.GH07066 (mino, Q9Y137); 1-acyl-sn-glycerol-3-phosphate acyltransferase (Agpat1, Q9VYJ4); Glycerol-3-phosphate dehydrogenase [NAD(+)], cytoplasmic (Gpdh, Q9VML0); CDP-diacylglycerol--glycerol-3-phosphate 3-phosphatidyltransferase (PL D, Q9VE36); Phosphatidylglycerophosphatase and protein-tyrosine phosphatase 1 (PTPMT1, Q9VCI6); Probable cardiolipin synthase (CMP-forming) (CLS, Q9VBN4)

## Metabolites
CDP-DG(15:0/15:0); CDP-DG(18:1(9Z)/20:4(5Z,8Z,11Z,14Z)); CL(15:0/15:0/18:1(9Z)/20:4(5Z,8Z,11Z,14Z)); Coenzyme A; Cytidine monophosphate; Cytidine triphosphate; Dihydroxyacetone phosphate; Glycerol 3-phosphate; Hydrogen Ion; LPA(15:0/0:0); NAD; NADH; PA(15:0/15:0); PG(15:0/15:0); PGP(15:0/15:0); Pentadecanoyl-CoA; Phosphate; Pyrophosphate; Water

## References
PMID 21676256, PMID 22409430, PMID 21985965, PMID 10731132, PMID 12537568, PMID 12537572